# Glycerophospholipid metabolism - Hymenobacter sp. DG25B
KEGG pathway hyd00564
Organism: Hymenobacter sp. DG25B (Prokaryotes > Bacteria > Bacteroidota > Hymenobacter)
Projected from a reference pathway through KEGG orthologs, so not all of it need apply to this organism.
Class: Metabolism > Lipid metabolism

[Phosphatidylethanolamine (PE) biosynthesis, PA => PS => PE (module M00093, complete in this genome)]
1) Phosphatidate => CDP-diacylglycerol. CTP + Phosphatidate <=> Diphosphate + CDP-diacylglycerol (R01799, EC 2.7.7.41). Catalysed by phosphatidate cytidylyltransferase: PK28_02455.
2) CDP-diacylglycerol => Phosphatidylserine. CDP-diacylglycerol + L-Serine <=> CMP + Phosphatidylserine (R01800, EC 2.7.8.8). Catalysed by CDP-diacylglycerol---serine O-phosphatidyltransferase: PK28_04230.
3) Phosphatidylserine => Phosphatidylethanolamine. Phosphatidylserine <=> Phosphatidylethanolamine + CO2 (R02055, EC 4.1.1.65). Catalysed by phosphatidylserine decarboxylase: PK28_02465.

[Further reactions]
1,2-Diacyl-sn-glycerol => Phosphatidate. ATP + 1,2-Diacyl-sn-glycerol <=> ADP + Phosphatidate (R02240, EC 2.7.1.107). Catalysed by diacylglycerol kinase (ATP): PK28_01760.
sn-Glycero-3-phosphocholine => sn-Glycerol 3-phosphate + Choline. sn-Glycero-3-phosphocholine + H2O <=> Choline + sn-Glycerol 3-phosphate (R01030, EC 3.1.4.46). Catalysed by glycerophosphoryl diester phosphodiesterase: PK28_01925.
sn-Glycerol 3-phosphate <=> Glycerone phosphate. sn-Glycerol 3-phosphate + NAD+ <=> Glycerone phosphate + NADH + H+ (R00842, EC 1.1.1.94). Catalysed by glycerol-3-phosphate dehydrogenase (NAD(P)+): PK28_10355.
sn-Glycerol 3-phosphate <=> Glycerone phosphate. sn-Glycerol 3-phosphate + NADP+ <=> Glycerone phosphate + NADPH + H+ (R00844, EC 1.1.1.94). Catalysed by glycerol-3-phosphate dehydrogenase (NAD(P)+): PK28_10355.
sn-Glycerol 3-phosphate => 1-Acyl-sn-glycerol 3-phosphate. Acyl phosphate + sn-Glycerol 3-phosphate <=> 1-Acyl-sn-glycerol 3-phosphate + Orthophosphate (R12241, EC 2.3.1.275). Catalysed by acyl phosphate:glycerol-3-phosphate acyltransferase: PK28_04020.
sn-Glycero-3-phosphoethanolamine => Ethanolamine + sn-Glycerol 3-phosphate. sn-Glycero-3-phosphoethanolamine + H2O <=> Ethanolamine + sn-Glycerol 3-phosphate (R01470, EC 3.1.4.46). Catalysed by glycerophosphoryl diester phosphodiesterase: PK28_01925.

[Modules complete in this genome]
Phosphatidylethanolamine (PE) biosynthesis, PA => PS => PE (M00093)
